iRJ1321_auto (svooss/iSO1949_N_oceanica-GEM): Lipid metabolism: Sphingolipid metabolism
Organism: an organism or community that the file does not name
5 reactions and 8 genes.

reaction | equation | compartment | EC | gene rule | PMID
NanoG1092: atp:sphingosine 1-phosphotransferase;sphingosine kinase | Adenosine 5-triphosphate + Sphingosine -> H+ + Adenosine 5-diphosphate + Sphingosine 1-phosphate | cytoplasm | 2.7.1.91 | Naga_100002g79 | -
NanoG1095: serine c-palmitoyltransferase | H+ + L-Serine + Hexadecanoyl-CoA -> CO2 + CoA + 3-Dehydrosphinganine | cytoplasm | 2.3.1.50 | Naga_100065g6 or Naga_100057g34 | -
NanoG1091: 3-dehydrosphinganine reductase | H+ + Reduced nicotinamide adenine dinucleotide phosphate + 3-Dehydrosphinganine -> NADP+ + Dihydrosphingosine | cytoplasm | 1.1.1.102 | Naga_100334g1 or Naga_100165g16 or Naga_100002g151 | -
NanoG1093: sphinganine kinase | Adenosine 5-triphosphate + Dihydrosphingosine -> H+ + Adenosine 5-diphosphate + Sphinganine 1-phosphate | cytoplasm | 2.7.1.91 | Naga_100002g79 | -
NanoG1094: sphinganine-1-phosphate aldolase | Sphinganine 1-phosphate -> Ethanolamine phosphate + Hexadecanal | cytoplasm | 4.1.2.27 | Naga_100147g14 or Naga_100008g112 | -

Genes: Naga_100334g1, Naga_100165g16, Naga_100002g151, Naga_100002g79, Naga_100147g14, Naga_100008g112, Naga_100065g6, Naga_100057g34